SRR9222310.asm1 (Gibbons-Lab/2021_microbiome_course_data): Cysteine Metabolism
Organism: an organism or community that the file does not name
17 reactions and 15 genes.
The model file names no subsystems; reactions are grouped by the subsystem or pathway that their identifiers have in BiGG, VMH, KEGG or MetaCyc, so a group may be only a fragment of its pathway.

- 3-Sulfino-L-alanine + 2-Oxoglutarate + H+ ⇌ 3-Sulfinopyruvate + L-Glutamate in the cytosol. 3-sulfino-alanine transaminase (irreversible) (EC 2.6.1.1), encoded by k141_10_5 or k141_28_76. MetaNetX MNXR94980.
- Cys Gly + H2O → L-Cysteine + Glycine in the cytosol. Alanyl aminopeptidase (cys-gly) (EC 3.4.11.1, 3.4.11.2, 3.4.11.23, 3.4.13.-, 3.4.13.18), encoded by k141_33_102 or k141_55_38 or k141_71_6 or (k141_33_10 and k141_71_6). Rhea 28783, 28784; KEGG R00899; MetaNetX MNXR95828.
- L-Cysteine + H2O → Hydrogen sulfide + Ammonium + Pyruvate in the cytosol. Cysteine Desulfhydrase (EC 4.4.1.1, 4.4.1.28, 4.4.1.8), encoded by k141_24_69 or k141_24_70 or k141_71_24. Rhea 24931, 24932; KEGG R00782; MetaNetX MNXR96994.
- O-Acetyl-L-serine + Hydrogen sulfide → Acetate + L-Cysteine + H+ in the cytosol. Cysteine synthase (EC 2.5.1.47, 2.5.1.65), encoded by k141_24_83 or k141_71_24. Rhea 14829, 14830; KEGG R00897; MetaNetX MNXR97007.
- L-Cysteine ⇌ L-Alanine + Sulfur in the cytosol. Cysteine desulfurase, encoded by k141_33_102. MetaNetX MNXR138195.
- 2-Oxoglutarate + L-Cysteine → L-Glutamate + Mercaptopyruvate in the cytosol. Cysteine transaminase (EC 2.6.1.1, 2.6.1.3), encoded by k141_10_5 or k141_28_76 or k141_68_85. Rhea 17441, 17442; KEGG R00895, R00896; MetaNetX MNXR96990.
- Hydrogen cyanide + Mercaptopyruvate → H+ + Pyruvate + Thiocyanate in the cytosol. 3-mercaptopyruvate sulfurtransferase (EC 2.8.1.2), no gene assigned. Rhea 21740, 21741; KEGG R03106; MetaNetX MNXR138585.
- O-Acetyl-L-serine + Hydrogen sulfide → Acetate + L-Cysteine + H+ in the cytosol. Cysteine synthase (EC 2.5.1.47, 2.5.1.65), encoded by k141_24_83. Rhea 14829, 14830; KEGG R00897; MetaNetX MNXR97007.
- 3-Sulfino-L-alanine + 2-Oxoglutarate + H+ → 3-Sulfinopyruvate + L-Glutamate in the cytosol. ASPA2, encoded by k141_28_76.
- ATP + GTP + H2O + Sulfate → Adenosine 5'-phosphosulfate + GDP + Phosphate + Diphosphate in the cytosol. Sulfate adenyltransferase (EC 2.7.7.4), encoded by k141_68_110. MetaNetX MNXR104241.
- Adenosine 5'-phosphosulfate + ATP → ADP + H+ + 3'-Phosphoadenylyl sulfate in the cytosol. Adenylyl-sulfate kinase (EC 2.7.1.25), encoded by k141_68_110. Rhea 24152, 24153; KEGG R00509; MetaNetX MNXR95159.
- 3'-Phosphoadenylyl sulfate + Reduced thioredoxin → 2 H+ + Adenosine 3',5'-bisphosphate + Sulfite + Oxidized thioredoxin in the cytosol. Phosphoadenylyl-sulfate reductase (thioredoxin) (EC 1.8.4.8), encoded by k141_2_20. KEGG R02021; MetaNetX MNXR102376.
- H2O + Adenosine 3',5'-bisphosphate → AMP + Phosphate in the cytosol. 3',5'-bisphosphate nucleotidase (EC 3.1.3.7, 3.1.3.97), encoded by k141_71_14. Rhea 10040, 10041; KEGG R00188; MetaNetX MNXR96321.
- Acetyl-CoA + L-Serine ⇌ O-Acetyl-L-serine + CoA in the cytosol. Serine O-acetyltransferase (EC 2.3.1.30), encoded by k141_7_24. Rhea 24560, 24561; KEGG R00586; MetaNetX MNXR104275.
- O-Acetyl-L-serine + Reduced thioredoxin + Thiosulfate → Acetate + L-Cysteine + H+ + Sulfite + Oxidized thioredoxin in the cytosol. Cysteine synthase  Thiosulfate (EC 2.5.1.47, 2.5.1.49, 4.2.99.8), encoded by k141_24_83 or k141_71_24. KEGG R04859; MetaNetX MNXR95636.
- O-Acetyl-L-serine + Thiosulfate → Acetate + S-Sulfo-L-cysteine in the cytosol. O-acetyl-L-serine sulfhydrylase (EC 2.5.1.47), encoded by k141_24_69 or k141_24_83. Rhea 30891, 30892; KEGG R03132; MetaNetX MNXR95415.
- 2 Reduced glutathione + S-Sulfo-L-cysteine → L-Cysteine + Oxidized glutathione + H+ + Sulfite in the cytosol. S-sulfo-L-cysteine sulfite lyase, no gene assigned. MetaNetX MNXR104299.